EMBL GEMs Rhizobium leguminosarum OV483: Cysteine Metabolism
Organism: Rhizobium leguminosarum OV483
11 reactions and 20 genes.
The model file names no subsystems; reactions are grouped by the subsystem or pathway that their identifiers have in BiGG, VMH, KEGG or MetaCyc, so a group may be only a fragment of its pathway.

- Cys-Gly + H2O => L-Cysteine + Glycine in the cytosol. Alanyl aminopeptidase (cys-gly) (EC 3.4.13.18), encoded by WP_037062145.1 or WP_037062815.1 or WP_037063810.1.
- O-Acetyl-L-serine + Reduced thioredoxin + Thiosulfate <=> Acetate + L-Cysteine + H+ + Sulfite + Oxidized thioredoxin in the cytosol. Cysteine synthase  Thiosulfate (EC 2.5.1.47, 2.5.1.49, 4.2.99.8), no gene assigned.
- L-Cysteine + H2O => Hydrogen sulfide + Ammonium + Pyruvate in the cytosol. Cysteine Desulfhydrase (EC 4.4.1.8), encoded by WP_037060768.1 or WP_037061452.1.
- O-Acetyl-L-serine + Hydrogen sulfide => Acetate + L-Cysteine + H+ in the cytosol. Cysteine synthase (EC 2.5.1.65), encoded by WP_037063372.1 or WP_037065562.1 or WP_037065793.1.
- ATP + GTP + H2O + Sulfate => Adenosine 5'-phosphosulfate + GDP + Phosphate + Diphosphate in the cytosol. Sulfate adenyltransferase (EC 2.7.7.4), encoded by WP_037068455.1 or (WP_037059965.1 and WP_037059967.1).
- Adenosine 5'-phosphosulfate + ATP => ADP + H+ + 3'-Phosphoadenylyl sulfate in the cytosol. Adenylyl-sulfate kinase (EC 2.7.1.25), no gene assigned.
- 3'-Phosphoadenylyl sulfate + Reduced thioredoxin => 2 H+ + Adenosine 3',5'-bisphosphate + Sulfite + Oxidized thioredoxin in the cytosol. Phosphoadenylyl-sulfate reductase (thioredoxin) (EC 1.8.4.8), encoded by WP_037064550.1.
- H2O + Adenosine 3',5'-bisphosphate => AMP + Phosphate in the cytosol. 3',5'-bisphosphate nucleotidase (EC 3.1.3.7), encoded by WP_037059711.1 or WP_037062433.1 or WP_037065730.1.
- Glutaredoxin (reduced) + 3'-Phosphoadenylyl sulfate => Glutaredoxin (oxidized) + 2 H+ + Adenosine 3',5'-bisphosphate + Sulfite in the cytosol. Phosphoadenylyl-sulfate reductase (glutaredoxin) (EC 1.8.4.8), encoded by WP_037059360.1 or WP_037061325.1.
- Acetyl-CoA + L-Serine <=> O-Acetyl-L-serine + Coenzyme A in the cytosol. Serine O-acetyltransferase (EC 2.3.1.30), encoded by WP_037061459.1 or WP_037066122.1.
- O-Acetyl-L-serine + Thiosulfate => Acetate + S-Sulfo-L-cysteine in the cytosol. O-acetyl-L-serine sulfhydrylase (EC 2.5.1.47), encoded by WP_037060877.1.